A KEGG organism pathway
Organism: Sedimentibacter sp. MB35-C1 (Prokaryotes > Bacteria > other Bacillota > Sedimentibacter)
Genes are placed on KEGG's reference pathway by orthology. The organism may not use every step.
Only part of this genome's gene assignments is listed here.

[Reaction sequence 1 (genes listed for only part of it)]
1) D-Ribulose 5-phosphate + Formaldehyde => D-arabino-Hex-3-ulose 6-phosphate. Reaction R05338.
2) D-arabino-Hex-3-ulose 6-phosphate => D-Fructose 6-phosphate. Reaction R05339.
3) D-Fructose 6-phosphate => D-Fructose 1,6-bisphosphate. ATP + D-Fructose 6-phosphate <=> ADP + D-Fructose 1,6-bisphosphate (R00756, EC 2.7.1.11). Catalysed by 6-phosphofructokinase 1: pfkA (RBQ61_14730).
4) D-Fructose 1,6-bisphosphate <=> D-Glyceraldehyde 3-phosphate. D-Fructose 1,6-bisphosphate <=> Glycerone phosphate + D-Glyceraldehyde 3-phosphate (R01068, EC 4.1.2.13). Catalysed by fructose-bisphosphate aldolase, class II: fba (RBQ61_06480).

[Further reactions]
* Glycine => L-Serine. 5,10-Methylenetetrahydrofolate + Glycine + H2O <=> Tetrahydrofolate + L-Serine (R00945, EC 2.1.2.1). Catalysed by glycine hydroxymethyltransferase: glyA (RBQ61_03020), glyA (RBQ61_05150).
* 2-Phospho-D-glycerate <=> Phosphoenolpyruvate. 2-Phospho-D-glycerate <=> Phosphoenolpyruvate + H2O (R00658, EC 4.2.1.11). Catalysed by enolase 1/2/3: eno (RBQ61_12120).
* Acetate <=> Acetyl phosphate. ATP + Acetate <=> ADP + Acetyl phosphate (R00315, EC 2.7.2.1). Catalysed by acetate kinase: RBQ61_11785.
* D-Fructose 1,6-bisphosphate => D-Fructose 6-phosphate. D-Fructose 1,6-bisphosphate + H2O <=> D-Fructose 6-phosphate + Orthophosphate (R00762, EC 3.1.3.11). Catalysed by fructose-1,6-bisphosphatase II: glpX (RBQ61_04755); fructose-1,6-bisphosphatase III: RBQ61_07815.
* L-Serine => 5,10-Methylenetetrahydromethanopterin. L-Serine + 5,6,7,8-Tetrahydromethanopterin <=> 5,10-Methylenetetrahydromethanopterin + Glycine + H2O (R09099, EC 2.1.2.1). Catalysed by glycine hydroxymethyltransferase: glyA.
* 2-Phospho-D-glycerate <=> 3-Phospho-D-glycerate (R01518, EC 5.4.2.12). Catalysed by 2,3-bisphosphoglycerate-independent phosphoglycerate mutase: gpmI (RBQ61_12125); 2,3-bisphosphoglycerate-independent phosphoglycerate mutase: RBQ61_09020.
* (R)-(Homo)2-citrate => cis-(Homo)2-aconitate. (R)-(Homo)2-citrate <=> cis-(Homo)2-aconitate + H2O (R10392, EC 4.2.1.114). Catalysed by methanogen homoaconitase large subunit: RBQ61_16875.
* cis-(Homo)2-aconitate => (-)-threo-Iso(homo)2-citrate. cis-(Homo)2-aconitate + H2O <=> (-)-threo-Iso(homo)2-citrate (R10393, EC 4.2.1.114). Catalysed by methanogen homoaconitase large subunit: RBQ61_16875.
* (R)-(Homo)3-citrate => cis-(Homo)3-aconitate. (R)-(Homo)3-citrate <=> cis-(Homo)3-aconitate + H2O (R10395, EC 4.2.1.114). Catalysed by methanogen homoaconitase large subunit: RBQ61_16875.
* cis-(Homo)3-aconitate => (-)-threo-Iso(homo)3-citrate. cis-(Homo)3-aconitate + H2O <=> (-)-threo-Iso(homo)3-citrate (R10396, EC 4.2.1.114). Catalysed by methanogen homoaconitase large subunit: RBQ61_16875.

The pathway described above: Methane metabolism - Sedimentibacter sp. MB35-C1
KEGG pathway sedm00680
Class: Metabolism > Energy metabolism
